EMBL GEMs Clostridium chauvoei JF4335: Membrane Lipid Metabolism
Organism: Clostridium chauvoei JF4335
35 reactions and 12 genes.
The model file names no subsystems; reactions are grouped by the subsystem or pathway that their identifiers have in BiGG, VMH, KEGG or MetaCyc, so a group may be only a fragment of its pathway.

- Flavin adenine dinucleotide oxidized + Hexanoyl-CoA (n-C6:0CoA) <=> Flavin adenine dinucleotide reduced + Trans-Hex-2-enoyl-CoA in the cytosol. Acyl-CoA dehydrogenase (hexanoyl-CoA) (EC 1.3.99.3), no gene assigned.
- Flavin adenine dinucleotide oxidized + Tetradecanoyl-CoA (n-C14:0CoA) <=> Flavin adenine dinucleotide reduced + Trans-Tetradec-2-enoyl-CoA in the cytosol. Acyl-CoA dehydrogenase (tetradecanoyl-CoA) (EC 1.3.99.3), no gene assigned.
- Tetradecenoyl-CoA (n-C14:1CoA) <=> Trans-Tetradec-2-enoyl-CoA in the cytosol. 3-cis-2-trans-enoyl-CoA isomerase (EC 5.3.3.8), encoded by BTM20_RS12690 or BTM20_RS10835.
- (S)-3-Hydroxytetradecanoyl-CoA <=> H2O + Trans-Tetradec-2-enoyl-CoA in the cytosol. 3-hydroxyacyl-CoA dehydratase (3-hydroxytetradecanoyl-CoA) (EC 4.2.1.74), encoded by BTM20_RS12690.
- Hexadecenoyl-CoA (n-C16:1CoA) <=> Trans-Hexadec-2-enoyl-CoA in the cytosol. 3-cis-2-trans-enoyl-CoA isomerase (EC 5.3.3.8), encoded by BTM20_RS12690 or BTM20_RS10835.
- (S)-3-Hydroxyhexadecanoyl-CoA <=> H2O + Trans-Hexadec-2-enoyl-CoA in the cytosol. 3-hydroxyacyl-CoA dehydratase (3-hydroxyhexadecanoyl-CoA) (EC 4.2.1.74), encoded by BTM20_RS12690.
- Octadecenoyl-CoA (n-C18:1CoA) <=> Trans-Octadec-2-enoyl-CoA in the cytosol. 3-cis-2-trans-enoyl-CoA isomerase (EC 5.3.3.8), encoded by BTM20_RS12690 or BTM20_RS10835.
- (S)-3-Hydroxyoctadecanoyl-CoA <=> H2O + Trans-Octadec-2-enoyl-CoA in the cytosol. 3-hydroxyacyl-CoA dehydratase (3-hydroxyoctadecanoyl-CoA) (EC 4.2.1.134), encoded by BTM20_RS12690.
- 2 Acetyl-CoA <=> Acetoacetyl-CoA + Coenzyme A in the cytosol. Acetyl-CoA C-acetyltransferase (EC 2.3.1.9), encoded by BTM20_RS12115.
- Acetoacetyl-CoA + H+ + Nicotinamide adenine dinucleotide - reduced <=> (S)-3-Hydroxybutanoyl-CoA + Nicotinamide adenine dinucleotide in the cytosol. 3-hydroxyacyl-CoA dehydrogenase (acetoacetyl-CoA) (EC 1.1.1.35), encoded by BTM20_RS12670.
- (S)-3-Hydroxybutanoyl-CoA <=> Crotonoyl-CoA + H2O in the cytosol. 3-hydroxyacyl-CoA dehydratase (3-hydroxybutanoyl-CoA) (EC 4.2.1.55), encoded by BTM20_RS12690.
- (S)-3-Hydroxybutanoyl-CoA + Nicotinamide adenine dinucleotide => Acetoacetyl-CoA + H+ + Nicotinamide adenine dinucleotide - reduced in the cytosol. 3-hydroxyacyl-CoA dehydrogenase (acetoacetyl-CoA) (EC 1.1.1.35), encoded by BTM20_RS10835.
- Acetyl-CoA + Butanoyl-CoA <=> 3-Oxohexanoyl-CoA + Coenzyme A in the cytosol. Acetyl-CoA C-acyltransferase (butanoyl-CoA) (r) (EC 2.3.1.9), encoded by BTM20_RS12115.
- 3-Oxohexanoyl-CoA + H+ + Nicotinamide adenine dinucleotide - reduced <=> (S)-3-Hydroxyhexanoyl-CoA + Nicotinamide adenine dinucleotide in the cytosol. 3-hydroxyacyl-CoA dehydrogenase (3-oxohexanoyl-CoA) (EC 1.1.1.35), encoded by BTM20_RS12670.
- (S)-3-Hydroxyhexanoyl-CoA + Nicotinamide adenine dinucleotide => 3-Oxohexanoyl-CoA + H+ + Nicotinamide adenine dinucleotide - reduced in the cytosol. 3-hydroxyacyl-CoA dehydrogenase (3-oxohexanoyl-CoA) (EC 1.1.1.35), encoded by BTM20_RS10835.
- Acetyl-CoA + Tetradecanoyl-CoA (n-C14:0CoA) <=> 3-Oxohexadecanoyl-CoA + Coenzyme A in the cytosol. Acetyl-CoA C-acyltransferase (tetradecanoyl-CoA) (r) (EC 2.3.1.9), no gene assigned.
- 3-Oxohexadecanoyl-CoA + H+ + Nicotinamide adenine dinucleotide - reduced <=> (S)-3-Hydroxyhexadecanoyl-CoA + Nicotinamide adenine dinucleotide in the cytosol. 3-hydroxyacyl-CoA dehydrogenase (3-oxohexadecanoyl-CoA) (EC 1.1.1.35), encoded by BTM20_RS12670.
- (S)-3-Hydroxyhexadecanoyl-CoA + Nicotinamide adenine dinucleotide => 3-Oxohexadecanoyl-CoA + H+ + Nicotinamide adenine dinucleotide - reduced in the cytosol. 3-hydroxyacyl-CoA dehydrogenase (3-oxohexadecanoyl-CoA) (EC 1.1.1.35), encoded by BTM20_RS10835.
- 3-Oxooctadecanoyl-CoA + Coenzyme A <=> Acetyl-CoA + Palmitoyl-CoA (n-C16:0CoA) in the cytosol. Acetyl-CoA acyltransferase (hexadecanoyl-CoA), (r), no gene assigned.
- Acetyl-CoA + ATP + Bicarbonate => ADP + H+ + Malonyl-CoA + Phosphate in the cytosol. Acetyl-CoA carboxylase (EC 6.4.1.2), encoded by accB and BTM20_RS06290 and accD and BTM20_RS06300.
- Acyl carrier protein + Malonyl-CoA <=> Coenzyme A + Malonyl-[acyl-carrier protein] in the cytosol. Malonyl-CoA-ACP transacylase (EC 2.3.1.86), encoded by acpP and fabD.
- Acetyl-ACP + H+ + Malonyl-[acyl-carrier protein] => Acyl carrier protein + Acetoacetyl-ACP + CO2 in the cytosol. Beta-ketoacyl-ACP synthase (EC 2.3.1.86), encoded by fabF.
- Acyl carrier protein + Acetyl-CoA <=> Acetyl-ACP + Coenzyme A in the cytosol. Acetyl-CoA ACP transacylase (EC 2.3.1.86), encoded by BTM20_RS06250 and acpP.
- Acetyl-CoA + H+ + Malonyl-[acyl-carrier protein] => Acetoacetyl-ACP + CO2 + Coenzyme A in the cytosol. Beta-ketoacyl-ACP synthase (2) (EC 2.3.1.180), encoded by BTM20_RS06250.
- (S)-3-Hydroxydecanoyl-CoA <=> Trans-Dec-2-enoyl-CoA + H2O in the cytosol. 3-hydroxyacyl-CoA dehydratase (3-hydroxydecanoyl-CoA) (EC 4.2.1.74), encoded by BTM20_RS12690.
- 3-Oxooctanoyl-CoA + H+ + Nicotinamide adenine dinucleotide - reduced <=> (S)-3-Hydroxyoctanoyl-CoA + Nicotinamide adenine dinucleotide in the cytosol. 3-hydroxyacyl-CoA dehydrogenase (3-oxooctanoyl-CoA) (EC 1.1.1.35), encoded by BTM20_RS12670.
- (S)-3-Hydroxyoctanoyl-CoA + Nicotinamide adenine dinucleotide => 3-Oxooctanoyl-CoA + H+ + Nicotinamide adenine dinucleotide - reduced in the cytosol. 3-hydroxyacyl-CoA dehydrogenase (3-oxooctanoyl-CoA) (EC 1.1.1.35), encoded by BTM20_RS10835.
- 3-Oxodecanoyl-CoA + H+ + Nicotinamide adenine dinucleotide - reduced <=> (S)-3-Hydroxydecanoyl-CoA + Nicotinamide adenine dinucleotide in the cytosol. 3-hydroxyacyl-CoA dehydrogenase (3-oxodecanoyl-CoA) (EC 1.1.1.35), encoded by BTM20_RS12670.
- (S)-3-Hydroxydecanoyl-CoA + Nicotinamide adenine dinucleotide => 3-Oxodecanoyl-CoA + H+ + Nicotinamide adenine dinucleotide - reduced in the cytosol. 3-hydroxyacyl-CoA dehydrogenase (3-oxodecanoyl-CoA) (EC 1.1.1.35), encoded by BTM20_RS10835.
- 3-Oxododecanoyl-CoA + H+ + Nicotinamide adenine dinucleotide - reduced <=> (S)-3-Hydroxydodecanoyl-CoA + Nicotinamide adenine dinucleotide in the cytosol. 3-hydroxyacyl-CoA dehydrogenase (3-oxododecanoyl-CoA) (EC 1.1.1.35), encoded by BTM20_RS12670.
- (S)-3-Hydroxydodecanoyl-CoA + Nicotinamide adenine dinucleotide => 3-Oxododecanoyl-CoA + H+ + Nicotinamide adenine dinucleotide - reduced in the cytosol. 3-hydroxyacyl-CoA dehydrogenase (3-oxododecanoyl-CoA) (EC 1.1.1.35), encoded by BTM20_RS10835.
- 3-Oxotetradecanoyl-CoA + H+ + Nicotinamide adenine dinucleotide - reduced <=> (S)-3-Hydroxytetradecanoyl-CoA + Nicotinamide adenine dinucleotide in the cytosol. 3-hydroxyacyl-CoA dehydrogenase (3-oxotetradecanoyl-CoA) (EC 1.1.1.35), encoded by BTM20_RS12670.
- (S)-3-Hydroxytetradecanoyl-CoA + Nicotinamide adenine dinucleotide => 3-Oxotetradecanoyl-CoA + H+ + Nicotinamide adenine dinucleotide - reduced in the cytosol. 3-hydroxyacyl-CoA dehydrogenase (3-oxotetradecanoyl-CoA) (EC 1.1.1.35), encoded by BTM20_RS10835.
- 3-Oxooctadecanoyl-CoA + H+ + Nicotinamide adenine dinucleotide - reduced <=> (S)-3-Hydroxyoctadecanoyl-CoA + Nicotinamide adenine dinucleotide in the cytosol. 3-hydroxyacyl-CoA dehydrogenase (3-oxooctadecanoyl-CoA), peroxisomal (EC 1.1.1.35), encoded by BTM20_RS12670.
- (S)-3-Hydroxyoctadecanoyl-CoA + Nicotinamide adenine dinucleotide => 3-Oxooctadecanoyl-CoA + H+ + Nicotinamide adenine dinucleotide - reduced in the cytosol. 3-hydroxyacyl-CoA dehydrogenase (3-oxooctadecanoyl-CoA) (EC 1.1.1.35), encoded by BTM20_RS10835.

Genes: BTM20_RS12115, accB, BTM20_RS06290, accD, BTM20_RS06300, BTM20_RS06250, acpP, BTM20_RS12690, BTM20_RS10835, BTM20_RS12670, fabF, fabD